Squalene and cholesterol synthesis in Escherichia coli KTE135
Subsystem of AGORA2 Escherichia coli KTE135, a genome-scale metabolic model of Escherichia coli KTE135, version 2.01. It holds 4 reactions and 7 genes.

1. Diphosphomevalonate Decarboxylase, Cytosol
   (R)-5-Diphosphomevalonate + ATP -> ADP + CO2 + Isopentenyl diphosphate + phosphate  (cytosol)
   Genes: WP_000137657.1

2. Isopentenyl-Diphosphate D-Isomerase, EC 5.3.3.2
   Isopentenyl diphosphate <-> Dimethylallyl diphosphate  (cytosol)
   Genes: A1YM_RS20385 or WP_001192814.1

3. (2E,6E)-farnesyl-diphosphate diphosphate-lyase(alpha-farnesene-forming)
   Farnesyl diphosphate <-> alpha-Farnesene + Diphosphate  (cytosol)
   Genes: WP_001297933.1 or A1YM_RS01495

4. Mevalonate Kinase (ATP) Cytosol
   ATP + (R)-mevalonate -> (R)-5-phosphonatomevalonate(3-) + ADP + H+  (cytosol)
   Genes: A1YM_RS01110 or WP_001219320.1

Genes: WP_000137657.1, WP_001297933.1, A1YM_RS01495, A1YM_RS20385, WP_001192814.1, A1YM_RS01110, WP_001219320.1